One subsystem of S36_minglc_871_04-11-2021 (andreas-wagner-uzh/community-assembly-2022), a genome-scale metabolic model of an organism or community that the file does not name: 5 reactions.
The model file names no subsystems; reactions are grouped by the subsystem or pathway that their identifiers have in BiGG, VMH, KEGG or MetaCyc, so a group may be only a fragment of its pathway.

- ipdp + Farnesyldiphosphate -> PPi + Geranylgeranyl diphosphate in the cytosol. trans,trans-Farnesyl-diphosphate:isopentenyl-diphosphate, no gene assigned.
- 7 ipdp + trans,trans,cis-Geranylgeranyl diphosphate -> 7 PPi + udcpdp in the cytosol. di-trans,poly-cis-Decaprenyl-diphosphate:isopentenyl-diphosphate, no gene assigned.
- ipdp + Geranyldiphosphate -> PPi + (2Z,6E)-Farnesyl diphosphate in the cytosol. Z-farnesyl diphosphate synthase, no gene assigned.
- 2 NAD + CoA + Mevalonic acid <-> 2 NADH + 2 H+ + HMG-CoA in the cytosol. (R)-Mevalonate:NAD+ oxidoreductase (CoA-acetylating), no gene assigned.
- 2 NADPH + 2 H+ + HMG-CoA -> 2 NADP + CoA + Mevalonic acid in the cytosol. (R)-Mevalonate:NADP+ oxidoreductase (CoA acylating), no gene assigned.

Subsystem: Terpenoid backbone biosynthesis